Purine metabolism in an organism or community that the file does not name
Subsystem of tarmodelcandida only guolv (hongzhonglu/AlphaGEM), a genome-scale metabolic model of an organism or community that the file does not name. It holds 92 reactions and 47 genes.

1. 3',5'-cyclic-nucleotide phosphodiesterase, EC 3.1.4.53
   3',5'-cyclic dAMP + H2O → dAMP + H+  (cytosol)
   Genes: A0A1D8PCV9

2. 5'-nucleotidase (dAMP)
   dAMP + H2O → 2'-deoxyadenosine + phosphate  (cytosol)
   Genes: Q5A1X9

3. deoxyadenosine deaminase, EC 3.5.4.2
   2'-deoxyadenosine + H+ + H2O → 2'-deoxyinosine + ammonium  (cytosol)
   Genes: Q59ZB1

4. deoxyadenylate kinase
   ATP + dAMP ⇌ ADP + dADP  (cytosol)
   Genes: Q8TG40

5. guanylate kinase (GMP:dATP), EC 2.7.4.8
   dATP + GMP ⇌ dADP + GDP  (cytosol)
   Genes: A0A1D8PNS0

6. nucleoside diphosphate kinase, EC 2.7.4.6
   ATP + dADP → ADP + dATP  (cytosol)
   Genes: Q5AG68

7. dATP deamination
   dATP + H+ + H2O → ammonium + dITP  (cytosol)

8. nucleoside diphosphate kinase, EC 2.7.4.6
   ATP + dIDP ⇌ ADP + dITP  (cytosol)
   Genes: Q5AG68

9. Inosine triphosphate pyrophosphatase (ITPase) (Inosine triphosphatase) (EC 3.6.1.9) (Hydroxylaminopurine sensitivity protein 1) (Non-canonical purine NTP pyrophosphatase) (Non-standard purine NTP pyrophosphatase) (Nucleoside-triphosphate diphosphatase) (Nucleoside-triphosphate pyrophosphatase) (NTPase)
   dATP + H2O → dAMP + diphosphate + H+  (cytosol)
   Genes: Q59N80
   Note: added after new annotation (PR #142)

10. Endopolyphosphatase (EC 3.6.1.10) (Deoxyadenosine triphosphate phosphohydrolase) (dATP phosphohydrolase) (EC 3.6.1.-) (Exopolyphosphatase) (EC 3.6.1.11) (Phosphate metabolism protein 5)
   dATP + H2O → dADP + H+ + phosphate  (cytosol)
   Genes: A0A1D8PQR0
   Note: added after new annotation (PR #142)

11. dADP deamination
   dADP + H+ + H2O → ammonium + dIDP  (cytosol)

12. 3',5'-cyclic-nucleotide phosphodiesterase, EC 3.1.4.53
   3',5'-cyclic IMP + H2O → H+ + IMP  (cytosol)
   Genes: A0A1D8PCV9

13. 5'-nucleotidase (IMP), EC 3.1.3.99
   H2O + IMP → inosine + phosphate  (cytosol)
   Genes: Q5A8X9
   Evidence: PMID 12735798

14. inosine phosphorylase, EC 2.4.2.1
   inosine + phosphate ⇌ alpha-D-ribose 1-phosphate(2-) + hypoxanthine  (cytosol)
   Genes: A0A1D8PJL8
   Evidence: PMID 23670538

15. guanosine phosphorylase, EC 2.4.2.1
   guanosine + phosphate ⇌ alpha-D-ribose 1-phosphate(2-) + guanine  (cytosol)
   Genes: A0A1D8PJL8
   Evidence: PMID 23670538

16. guanine deaminase, EC 3.5.4.3
   guanine + H+ + H2O → 9H-xanthine + ammonium  (cytosol)
   Genes: A0A1D8PQQ8
   Evidence: PMID 15565584

17. guanine phosphoribosyltransferase, EC 2.4.2.8
   guanine + PRPP → diphosphate + GMP  (cytosol)
   Genes: A0A1D8PGN7

18. guanylate kinase, EC 2.7.4.8
   ATP + GMP → ADP + GDP  (cytosol)
   Genes: A0A1D8PNS0

19. 5'-nucleotidase (GMP)
   GMP + H2O → guanosine + phosphate  (cytosol)
   Genes: Q5AK98
   Evidence: PMID 23670538

20. guanosine kinase
   ATP + guanosine → ADP + GMP + H+  (cytosol)

21. hypoxanthine phosphoribosyltransferase (Hypoxanthine), EC 2.4.2.8
   hypoxanthine + PRPP → diphosphate + IMP  (cytosol)
   Genes: A0A1D8PGN7

22. adenylosuccinate synthase, EC 6.3.4.4
   GTP + IMP + L-aspartate → adenylo-succinate + GDP + 2 H+ + phosphate  (cytosol)
   Genes: P0CH96

23. adenylosuccinate lyase, EC 4.3.2.2
   adenylo-succinate ⇌ AMP + fumarate  (cytosol)
   Genes: A0A1D8PT56

24. IMP dehydrogenase, EC 1.1.1.205
   H2O + IMP + NAD → H+ + NADH + xanthosine-5-phosphate  (cytosol)
   Genes: Q59Q46
   Evidence: PMID 11003640

25. GMP synthase, EC 6.3.5.2
   ATP + H2O + L-glutamine + xanthosine-5-phosphate → AMP + diphosphate + GMP + 2 H+ + L-glutamate  (cytosol)
   Genes: Q5APF2

26. 5'-nucleotidase (XMP)
   H2O + xanthosine-5-phosphate → phosphate + xanthosine  (cytosol)

27. inosine monophosphate cyclohydrolase, EC 2.1.2.3, 3.5.4.10
   phosphoribosyl-formamido-carboxamide ⇌ H2O + IMP  (cytosol)
   Genes: Q5A6R2

28. insosine kinase
   ATP + inosine → ADP + H+ + IMP  (cytosol)

29. 3',5'-cyclic-nucleotide phosphodiesterase, EC 3.1.4.53
   3',5'-cyclic GMP + H2O → GMP + H+  (cytosol)
   Genes: A0A1D8PCV9

30. 3',5'-cyclic-nucleotide phosphodiesterase, EC 3.1.4.53
   3',5'-cyclic CMP + H2O → CMP + H+  (cytosol)
   Genes: A0A1D8PCV9

31. adenine deaminase, EC 3.5.4.2
   adenine + H+ + H2O → ammonium + hypoxanthine  (cytosol)
   Genes: Q59ZB1

32. adenine phosphoribosyltransferase, EC 2.4.2.7
   adenine + PRPP → AMP + diphosphate  (cytosol)
   Genes: Q5ALX8
   Evidence: PMID 9864350

33. adenosine monophosphate deaminase, EC 3.5.4.6
   AMP + H+ + H2O → ammonium + IMP  (cytosol)
   Genes: Q5AHA6

34. adenylate cyclase, EC 4.6.1.1
   ATP → 3',5'-cyclic AMP + diphosphate  (cytosol)
   Genes: A0A1D8PR83

35. 3',5'-cyclic-nucleotide phosphodiesterase, EC 3.1.4.17, 3.1.4.53
   3',5'-cyclic AMP + H2O → AMP + H+  (cytosol)
   Genes: Q5AGE4 or A0A1D8PCV9

36. adenylate kinase, EC 2.7.4.3
   AMP + ATP → 2 ADP  (cytosol)
   Genes: Q8TG40 or Q5A4Q1

37. adenylate kinase, EC 2.7.4.10
   AMP + ATP → 2 ADP  (mitochondrion)
   Genes: A0A1D8PQH7

38. adenylate kinase (GTP), EC 2.7.4.10
   AMP + GTP ⇌ ADP + GDP  (mitochondrion)
   Genes: A0A1D8PQH7

39. allantoinase, reaction, EC 3.5.2.5
   allantoin + H2O ⇌ allantoate + H+  (cytosol)
   Genes: Q5A7L5
   Evidence: PMID 4604238

40. allantoate amidinohydrolase, EC 3.5.3.4
   allantoate + H2O ⇌ urea + ureidoglycolic acid  (cytosol)
   Genes: Q5AD02
   Evidence: PMID 4604238
   Note: KEGG ID curated (PR #220)

41. ureidoglycolate hydrolase, EC 4.3.2.3
   2 H+ + H2O + ureidoglycolic acid → 2 ammonium + CO2 + glyoxylate  (cytosol)
   Genes: Q59P95
   Evidence: PMID 1776360

42. ATP adenylyltransferase, EC 2.7.7.5, 2.7.7.53
   ADP + ATP + H+ → P(1),P(4)-bis(5'-adenosyl) tetraphosphate + phosphate  (cytosol)
   Genes: A0A1D8PQ57

43. Ap4A hydrolase, EC 3.6.1.29
   H2O + P(1),P(4)-bis(5'-adenosyl) tetraphosphate ⇌ 2 ADP + 2 H+  (cytosol)
   Genes: A0A1D8PKG2

44. ATP adenylyltransferase, EC 2.7.7.5, 2.7.7.53
   ADP + GTP + H+ → P1-(5'-adenosyl),P4-(5'-guanosyl) tetraphosphate + phosphate  (cytosol)
   Genes: A0A1D8PQ57

45. ATP adenylyltransferase, EC 2.7.7.5, 2.7.7.53
   GDP + GTP + H+ → P(1),P(4)-bis(5'-guanosyl) tetraphosphate + phosphate  (cytosol)
   Genes: A0A1D8PQ57

46. nucleoside diphosphatase, EC 3.6.1.5
   ADP + H2O → AMP + H+ + phosphate  (cytosol)
   Genes: Q5A1A4
   Evidence: PMID 10409709

47. nucleoside diphosphatase, EC 3.6.1.5
   GDP + H2O → GMP + H+ + phosphate  (cytosol)
   Genes: Q5A1A4
   Evidence: PMID 10409709

48. nucleoside diphosphate kinase, EC 2.7.4.6
   ATP + GDP → ADP + GTP  (cytosol)
   Genes: Q5AG68

49. nucleoside triphosphatase, EC 3.6.1.5
   GTP + H2O → GDP + H+ + phosphate  (cytosol)
   Genes: Q5A782 or A0A1D8PKC9 or Q5A1A4
   Evidence: PMID 10409709

50. nucleoside-diphosphatase (GDP), Golgi, EC 3.6.1.42
   GDP + H2O → GMP + H+ + phosphate  (Golgi apparatus)
   Genes: Q8TGH6

51. phosphoribosylpyrophosphate amidotransferase, EC 2.4.2.14
   H2O + L-glutamine + PRPP → 5-phosphoribosylamine + diphosphate + L-glutamate  (cytosol)
   Genes: A0A1D8PE37

52. phosphoribosylglycinamidine synthetase, EC 6.3.3.1, 6.3.4.13
   5-phosphoribosylamine + ATP + L-glycine → 5-phospho-ribosyl-glycineamide + ADP + H+ + phosphate  (cytosol)
   Genes: A0A1D8PE67

53. glycinamide ribotide transformylase, EC 2.1.2.2
   10-formyl-THF + 5-phospho-ribosyl-glycineamide → 5'-phosphoribosyl-N-formylglycineamide + H+ + THF  (cytosol)
   Genes: A0A1D8PGS7

54. 5'-phosphoribosylformyl glycinamidine synthetase, EC 6.3.5.3
   5'-phosphoribosyl-N-formylglycineamide + ATP + H2O + L-glutamine → 5'-phosphoribosyl-N-formylglycineamidine + ADP + H+ + L-glutamate + phosphate  (cytosol)
   Genes: Q59MZ5

55. phopshoribosylaminoimidazole synthetase, EC 6.3.3.1, 6.3.4.13
   5'-phosphoribosyl-N-formylglycineamidine + ATP → 5'-phosphoribosyl-5-aminoimidazole + ADP + H+ + phosphate  (cytosol)
   Genes: A0A1D8PE67
   Note: MetaNetX ID curated (PR #220) | alternative MetaNetX ID MNXR108734 (PR #220) | model.S(601,678) curated (PR #222)

56. phosphoribosylaminoimidazole-carboxylase, EC 4.1.1.21
   5'-phosphoribosyl-5-aminoimidazole + CO2 → H+ + phosphoribosyl-carboxy-aminoimidazole  (cytosol)
   Genes: Q92210
   Note: alternative MetaNetX ID MNXR136160 (PR #220) | KEGG ID curated (PR #220) | alternative KEGG ID "R07404, R7405" (PR #220) | model.S(288,700) curated (PR #222) | model.S(324,700) curated (PR #222) | model.S(610,700) curated (PR #222) | model.S(1035,700) curated (PR #222)

57. phosphoribosyl amino imidazolesuccinocarbozamide synthetase, EC 6.3.2.6
   ATP + L-aspartate + phosphoribosyl-carboxy-aminoimidazole → 5'-phosphoribosyl-4-(N-succinocarboxamide)-5-aminoimidazole + ADP + 2 H+ + phosphate  (cytosol)
   Genes: A0A1D8PRQ1
   Note: model.S(601,697) curated (PR #222)

58. adenylosuccinate lyase (AICAR), EC 4.3.2.2
   5'-phosphoribosyl-4-(N-succinocarboxamide)-5-aminoimidazole → AICAR + fumarate  (cytosol)
   Genes: A0A1D8PT56

59. phosphoribosylaminoimidazolecarboxamide formyltransferase, EC 2.1.2.3, 3.5.4.10
   10-formyl-THF + AICAR ⇌ phosphoribosyl-formamido-carboxamide + THF  (cytosol)
   Genes: Q5A6R2

60. guanosine phosphorylase, EC 2.4.2.1
   guanosine + phosphate ⇌ alpha-D-ribose 1-phosphate(2-) + guanine  (mitochondrion)
   Genes: A0A1D8PJL8
   Evidence: PMID 23670538

61. ribonucleoside-triphosphate reductase (ATP)
   ATP + H+ + TRX1 → dATP + H2O + TRX1 disulphide  (cytosol)
   Genes: A0A1D8PU69
   Note: alternative MetaNetX ID MNXR137376 (PR #220) | model.S(601,741) curated (PR #222)

62. ribonucleoside-triphosphate reductase (GTP)
   GTP + H+ + TRX1 → dGTP + H2O + TRX1 disulphide  (cytosol)
   Genes: A0A1D8PU69
   Note: alternative MetaNetX ID MNXR137377 (PR #220) | model.S(601,743) curated (PR #222)

63. nucleoside-triphosphatase (dGTP)
   dGTP + H2O → dGDP + H+ + phosphate  (cytosol)

64. deoxyguanylate kinase (dGMP:ATP), EC 2.7.4.8
   ATP + dGMP ⇌ ADP + dGDP  (cytosol)
   Genes: A0A1D8PNS0

65. nucleoside diphosphate kinase, EC 2.7.4.6
   ATP + dGDP → ADP + dGTP  (cytosol)
   Genes: Q5AG68

66. 2'-Deoxyguanosine 5'-triphosphate diphosphohydrolase, EC 3.6.1.9
   dGTP + H2O → dGMP + diphosphate + H+  (cytosol)
   Genes: Q59N80
   Note: added after new annotation (PR #142)

67. 5'-nucleotidase (dGMP)
   dGMP + H2O → 2'-deoxyguanosine + phosphate  (cytosol)
   Genes: Q5A1X9

68. nucleoside-diphosphatase (dGDP)
   dGDP + H2O → dGMP + H+ + phosphate  (cytosol)

69. ribonucleotide reductase, EC 1.17.4.1
   ADP + H+ + TRX1 → dADP + H2O + TRX1 disulphide  (cytosol)
   Genes: A0A1D8PT08 or A0A1D8PI17
   Note: alternative MetaNetX ID MNXR137337 (PR #220) | model.S(601,745) curated (PR #222)

70. ribonucleotide reductase, EC 1.17.4.1
   ADP + H+ + TRX1 → dADP + H2O + TRX1 disulphide  (nucleus)
   Genes: A0A1D8PT08 or A0A1D8PI17
   Note: alternative MetaNetX ID MNXR137337 (PR #220) | model.S(607,746) curated (PR #222)

71. ribonucleotide reductase, EC 1.17.4.1
   GDP + H+ + TRX1 → dGDP + H2O + TRX1 disulphide  (cytosol)
   Genes: A0A1D8PT08 or A0A1D8PI17
   Note: alternative MetaNetX ID MNXR137338 (PR #220) | model.S(601,749) curated (PR #222)

72. ribonucleotide reductase, EC 1.17.4.1
   GDP + H+ + TRX1 → dGDP + H2O + TRX1 disulphide  (nucleus)
   Genes: A0A1D8PT08 or A0A1D8PI17
   Note: alternative MetaNetX ID MNXR137338 (PR #220) | model.S(607,750) curated (PR #222)

73. 5'-nucleotidase (AMP)
   AMP + H2O → adenosine + phosphate  (cytosol)

74. adenosine deaminase, EC 3.5.4.2
   adenosine + H+ + H2O → ammonium + inosine  (cytosol)
   Genes: Q59ZB1

75. adenosine kinase, EC 2.7.1.20
   adenosine + ATP → ADP + AMP + H+  (cytosol)
   Genes: A0A1D8PQ26

76. ATP deamination
   ATP + H+ + H2O → ammonium + ITP  (cytosol)

77. nucleoside triphosphatase, EC 3.6.1.5
   H2O + ITP → H+ + IDP + phosphate  (cytosol)
   Genes: Q5A1A4

78. nucleoside diphosphatase, EC 3.6.1.5
   H2O + IDP → H+ + IMP + phosphate  (cytosol)
   Genes: Q5A1A4

79. nucleoside diphosphate kinase, EC 2.7.4.6
   ATP + IDP → ADP + ITP  (cytosol)
   Genes: Q5AG68

80. ADP deamination
   ADP + H+ + H2O → ammonium + IDP  (cytosol)

81. ADP-ribose 1''-phosphate phosphatase (EC 3.1.3.84) (EC 3.2.2.-) ([Protein ADP-ribosylglutamate] hydrolase)
   H2O + ADP-D-ribose 1''-phosphate ⇌ phosphate + ADP-ribose  (cytosol)
   Genes: Q5A1V3
   Note: added after new annotation (PR #142)

82. ADP-ribose pyrophosphatase (EC 3.6.1.13) (ADP-ribose diphosphatase) (ADP-ribose phosphohydrolase) (Adenosine diphosphoribose pyrophosphatase) (ADPR-PPase)
   H2O + ADP-ribose ⇌ AMP + 2 H+ + D-ribofuranose 5-phosphate  (cytosol)
   Genes: Q5ADP5
   Note: added after new annotation (PR #142)

83. nucleoside-triphosphate diphosphohydrolase, EC 3.6.1.9
   H2O + ribonucleoside 5'-triphosphate → diphosphate + H+ + ribonucleoside 5'-phosphate  (cytosol)
   Genes: Q59N80
   Note: added after new annotation (PR #142)

84. dTTP diphosphohydrolase, EC 3.6.1.9
   dTTP + H2O → diphosphate + dTMP + H+  (cytosol)
   Genes: Q59N80
   Note: added after new annotation (PR #142)

85. Inosine triphosphate pyrophosphatase (ITPase) (Inosine triphosphatase) (EC 3.6.1.9) (Hydroxylaminopurine sensitivity protein 1) (Non-canonical purine NTP pyrophosphatase) (Non-standard purine NTP pyrophosphatase) (Nucleoside-triphosphate diphosphatase) (Nucleoside-triphosphate pyrophosphatase) (NTPase)
   H2O + 2'-deoxyribonucleoside 5'-triphosphate ⇌ diphosphate + H+ + 2'-deoxyribonucleoside 5'-phosphate  (cytosol)
   Genes: Q59N80
   Note: added after new annotation (PR #142)

86. Polyphosphate phosphohydrolase, EC 3.6.1.10, 3.6.1.-, 3.6.1.11
   H2O + polyphosphate ⇌ H+ + 2 phosphate  (cytosol)
   Genes: Q59X24 or A0A1D8PQR0
   Note: added after new annotation (PR #142)

87. Guanosine 3'-phosphate phosphohydrolase, EC 3.1.3.6
   H2O + 3'-GMP → guanosine + phosphate  (cytosol)
   Note: added after the Biolog update (PR #149); rhea:27862;3'-GMP_P Source

88. adenosine 3'-phosphate phosphohydrolase, EC 3.1.3.6
   H2O + 3'-AMP → adenosine + phosphate  (cytosol)
   Note: added after the Biolog update (PR #149); rhea:27898;3'-AMP_P Source

89. Triphosphate phosphohydrolase, EC 3.6.1.25
   H2O + triphosphate → diphosphate + phosphate  (cytosol)
   Genes: Q59X24 or A0A1D8PQR0
   Note: added after the Biolog update (PR #149); rhea:14157;triphosphate_P Source

90. cyclic phosphodiesterase, EC 3.1.4.37
   H2O + 2',3'-cyclic GMP → H+ + guanosine 2'-monophosphate  (cytosol)
   Genes: Q59PZ7
   Note: added after the Biolog update (PR #149); rhea:37211;guanosine 2'-monophosphate_P Source

91. alkaline phosphatase, EC 3.1.3.-
   H2O + guanosine 2'-monophosphate → guanosine + phosphate  (cytosol)
   Note: added after the Biolog update (PR #149); metacyc:RXN-14512;guanosine 2'-monophosphate_P Source

92. alkaline phosphatase, EC 3.1.3.-
   adenosine 2'-phosphate + H2O → adenosine + phosphate  (cytosol)
   Note: added after the Biolog update (PR #149); rhea:37343;adenosine 2'-phosphate_P Source